iG2583_1286 (pascalaldo/bigg_models_data): Anaplerotic Reactions
Organism: an organism or community that the file does not name
8 reactions and 10 genes.
The model file names no subsystems; reactions are grouped by the subsystem or pathway that their identifiers have in BiGG, VMH, KEGG or MetaCyc, so a group may be only a fragment of its pathway.

reaction | equation | compartment | EC | gene rule | PMID
Isocitrate lyase | Isocitrate → Glyoxylate + Succinate | cytosol | 4.1.3.1 | G2583_4832 | -
malate synthase | Acetyl-CoA + Glyoxylate + H2O → Coenzyme A + H+ + L-Malate | cytosol | 2.3.3.9 | G2583_4831 or G2583_3694 | -
malic enzyme (NAD) | L-Malate + Nicotinamide adenine dinucleotide → CO2 + Nicotinamide adenine dinucleotide - reduced + Pyruvate | cytosol | 1.1.1.38, 1.1.1.39 | G2583_1842 | -
malic enzyme (NADP) | L-Malate + Nicotinamide adenine dinucleotide phosphate → CO2 + Nicotinamide adenine dinucleotide phosphate - reduced + Pyruvate | cytosol | 1.1.1.40 | G2583_2985 | -
inorganic diphosphatase | H2O + Diphosphate → H+ + 2 Phosphate | cytosol | 3.6.1.1 | G2583_3392 or G2583_5056 or G2583_3025 | -
inorganic triphosphatase | H2O + Inorganic triphosphate → H+ + Phosphate + Diphosphate | cytosol | 3.6.1.25 | G2583_3025 or G2583_3392 | -
phosphoenolpyruvate carboxylase | CO2 + H2O + Phosphoenolpyruvate → H+ + Oxaloacetate + Phosphate | cytosol | 4.1.1.31 | G2583_4768 | -
phosphoenolpyruvate carboxykinase | ATP + Oxaloacetate → ADP + CO2 + Phosphoenolpyruvate | cytosol | 4.1.1.49 | G2583_4100 | -

Genes: G2583_4832, G2583_4831, G2583_3694, G2583_1842, G2583_2985, G2583_3392, G2583_5056, G2583_3025, G2583_4768, G2583_4100